4 hydroxyphenylacetate catabolism in Gordonibacter pamelaeae 7 10 1 b 7 10 1 bT
Subsystem of EMBL GEMs Gordonibacter pamelaeae 7 10 1 b 7 10 1 bT, a genome-scale metabolic model of Gordonibacter pamelaeae 7 10 1 b 7 10 1 bT. It holds 7 reactions and 1 gene.
The model file names no subsystems; reactions are grouped by the subsystem or pathway that their identifiers have in BiGG, VMH, KEGG or MetaCyc, so a group may be only a fragment of its pathway.

- FADH2 + O2 + 4-Hydroxyphenylacetate => FAD + H2O + 3-4-Dihydroxyphenylacetate in the cytosol. 4 hydroxyphenylacetate 3 monooxygenase FADH2 (EC 1.14.14.9), no gene assigned.
- O2 + 3-4-Dihydroxyphenylacetate => H+ + 2-Hydroxy-5-carboxymethylmuconate-Semialdehyde in the cytosol. 3 4 dihydroxyphenylacetate 2 3 dioxygenase (EC 1.13.11.15), no gene assigned.
- H2O + NAD+ + 2-Hydroxy-5-carboxymethylmuconate-Semialdehyde => 2 H+ + NADH + 5-Carboxymethyl-2-hydroxymuconate in the cytosol. 4 carboxy 2 hydroxymuconate 6 semialdehyde dehydrogenase (EC 1.2.1.60), encoded by C1877_RS08245 [WP_015540303_1].
- 5-Carboxymethyl-2-hydroxymuconate => 5-Carboxy-2-oxohept-3-enedioate in the cytosol. 5 carboxymethyl 2 hydroxymuconate delta isomerase (EC 5.3.3.10), no gene assigned.
- H+ + 5-Carboxy-2-oxohept-3-enedioate => CO2 + 2-Hydroxyhepta-2-4-dienedioate in the cytosol. 5 carboxy 2 oxohept 3 enedioate decarboxylation, no gene assigned.
- H2O + 2-Hydroxyhepta-2-4-dienedioate => 4-Hydroxy-2-ketopimelate in the cytosol. 2hh24dd hydratase, no gene assigned.
- 4-Hydroxy-2-ketopimelate => Pyruvate + Succinic semialdehyde in the cytosol. 4h2kpi Lyase (EC 4.1.2.52), no gene assigned.